Primary bile acid biosynthesis in Lacticaseibacillus rhamnosus
Subsystem of Lactobacillus rhamnosus strain Lrh34 (Tjmoutinho/Lactobacillus), a genome-scale metabolic model of Lacticaseibacillus rhamnosus. It holds 6 reactions and 2 genes.
The model file names no subsystems; reactions are grouped by the subsystem or pathway that their identifiers have in BiGG, VMH, KEGG or MetaCyc, so a group may be only a fragment of its pathway.

reaction | equation | compartment | EC | gene rule | PMID
rxn02796_c: chenodeoxycholoyltaurine amidohydrolase | H2O + Taurochenodeoxycholate <-> Taurine + Chenodiol | cytosol | 3.5.1.24, 3.5.1.74 | 47715_._151_._peg_._1672 | -
rxn02015_c: Taurocholate amidohydrolase | H2O + Taurocholate <-> Taurine + Cholate | cytosol | 3.5.1.24 | 47715_._151_._peg_._1672 | -
rxn04068_c: Glycocholate amidohydrolase | H2O + Glycocholate <-> Glycine + Cholate | cytosol | 3.5.1.24 | 47715_._151_._peg_._1672 | -
rxn02795_c: Glycochenodeoxycholate amidohydrolase | H2O + Glycochenodeoxycholate <-> Glycine + Chenodiol | cytosol | 3.5.1.24 | 47715_._151_._peg_._1672 | -
rxn02639_c: 3alpha,7alpha,12alpha-trihydroxy-5beta-cholanoyl-CoA:propanoyl-CoA C-acyltransferase | Propionyl-CoA + Choloyl-CoA <-> CoA + 3alpha,7alpha,12alpha-Trihydroxy-5beta-24-oxocholestanoyl-CoA | cytosol | 2.3.1.176 | 47715_._151_._peg_._2130 | -
rxn14138_c: Propanoyl-CoA:acetyl-CoA C-acyltransferase | Propionyl-CoA + Chenodeoxycholoyl-CoA <-> CoA + 3alpha,7alpha-Dihydroxy-5beta-24-oxocholestanoyl-CoA | cytosol | 2.3.1.176 | 47715_._151_._peg_._2130 | -

Genes: 47715_._151_._peg_._1672, 47715_._151_._peg_._2130